AGORA2 Escherichia coli KTE218: Alanine and aspartate metabolism
Organism: Escherichia coli KTE218
12 reactions and 17 genes.

1. Alanine Racemase (ALAR), EC 5.1.1.1
   L-alanine ⇌ D-alanine  (cytosol)
   Genes: 1181764.3.374.peg or 1181764.3.2113.peg

2. D-alanine--D-alanine ligase (EC 6.3.2.4) (ALAALA)
   2 D-alanine + ATP → ADP + D-Alanyl-D-alanine + proton + hydrogenphosphate  (cytosol)

3. D-Amino acid dehydrogenase (DAAD), EC 1.4.99.1
   D-alanine + Flavin adenine dinucleotide oxidized + Water → Flavin adenine dinucleotide reduced + Ammonium + Pyruvate  (cytosol)
   Genes: A17A_RS13280 or WP_001266908.1

4. N-Acetyl-L-Aspartate Amidohydrolase (NACASPAH), EC 3.5.1.15
   N-acetyl-L-aspartate(2-) + Water → Acetate + L-aspartate  (cytosol)
   Genes: A17A_RS10890

5. Argininosuccinate Synthase (ARGSS), EC 6.3.4.5
   L-aspartate + ATP + L-citrulline → AMP + N(omega)-(L-Arginino)succinate + proton + Diphosphate  (cytosol)
   Genes: 1181764.3.4206_23.peg

6. Argininosuccinate Lyase (ARGSL), EC 4.3.2.1
   N(omega)-(L-Arginino)succinate ⇌ L-arginine + Fumarate  (cytosol)
   Genes: 1181764.3.2007_25.peg or 1181764.3.275_26.peg

7. Asparagine Synthase (Glutamine-Hydrolysing) (ASNS1), EC 6.3.5.4
   L-aspartate + ATP + L-glutamine + Water → AMP + L-asparagine + L-glutamate + proton + Diphosphate  (cytosol)
   Genes: 1181764.3.1561_11.peg

8. L Aspartate ammonia ligase ADP forming (ASPNH4L)
   L-aspartate + ATP + Ammonium ⇌ ADP + L-asparagine + proton + hydrogenphosphate  (cytosol)
   Genes: A17A_RS04470

9. L-Asparagine Amidohydrolase / Cyanoamino Acid Metabolism / Nitrogen Metabolism Ec:3.5.1.1 Ec:3.5.1.38 (r0127)
   L-asparagine + Water → L-aspartate + Ammonium  (cytosol)
   Genes: 1181764.3.2627_16.peg or 1181764.3.3860_15.peg

10. asparagine synthetase (ASNS2), EC 6.3.1.1
   L-aspartate + ATP + Ammonium → AMP + L-asparagine + proton + Diphosphate  (cytosol)
   Genes: 1181764.3.4830.peg

11. L-aspartase (ASPT), EC 4.3.1.1
   L-aspartate → Fumarate + Ammonium  (cytosol)
   Genes: WP_000069437.1 or A17A_RS20380

12. Aspartate Transaminase (ASPTA), EC 2.6.1.1
   2-Oxoglutarate + L-aspartate ⇌ L-glutamate + Oxaloacetate  (cytosol)
   Genes: 1181764.3.1813.peg or 1181764.3.3556.peg

Genes: 1181764.3.374.peg, 1181764.3.2113.peg, 1181764.3.2007_25.peg, 1181764.3.275_26.peg, 1181764.3.4206_23.peg, 1181764.3.1561_11.peg, 1181764.3.4830.peg, A17A_RS04470, WP_000069437.1, A17A_RS20380, 1181764.3.1813.peg, 1181764.3.3556.peg, A17A_RS13280, WP_001266908.1, A17A_RS10890, 1181764.3.2627_16.peg, 1181764.3.3860_15.peg